A KEGG organism pathway
Organism: Hydrogenophaga sp. YM1 (Prokaryotes > Bacteria > Betaproteobacteria > Hydrogenophaga)
The steps and any description are KEGG's general ones. This genome's genes are matched to them by orthology.

Reactions
L-Methionine => S-Adenosyl-L-methionine. Orthophosphate + Diphosphate + S-Adenosyl-L-methionine <=> ATP + L-Methionine + H2O (R00177, EC 2.5.1.6). Catalysed by S-adenosylmethionine synthetase: JNX00_04700.
3-Dehydroshikimate => 3,5-Dehydroshikimate. 3-Dehydroshikimate + NADP+ <=> 3,5-Dehydroshikimate + NADPH + H+ (R12885, EC 1.1.1.25). Catalysed by shikimate dehydrogenase: aroE (JNX00_08415).

The pathway described above: Biosynthesis of various plant secondary metabolites - Hydrogenophaga sp. YM1
KEGG pathway hyy00999
Class: Metabolism > Biosynthesis of other secondary metabolites
